Sulfur metabolism in an organism or community that the file does not name
Subsystem of GCF_042849295.1 (pascalaldo/bigg_models_data), a genome-scale metabolic model of an organism or community that the file does not name. It holds 3 reactions and 2 genes.
The model file names no subsystems; reactions are grouped by the subsystem or pathway that their identifiers have in BiGG, VMH, KEGG or MetaCyc, so a group may be only a fragment of its pathway.

- Adenosine 5'-phosphosulfate + Reduced thioredoxin -> AMP + 2 H+ + Sulfite + Oxidized thioredoxin in the cytosol. Adenosine 5'-phosphosulfate reductase; (EC 1.8.4.10), encoded by CLOINNGCF_042849295_07550 or CLOINNGCF_042849295_17100.
- Methanethiol + 3 H2O + 3 NADP+ <-> 4 H+ + Methanesulfonate + 3 NADPH in the cytosol. Metanesulfonate reductase  NADPH2 (EC 1.8.2.2), no gene assigned.
- 2 H+ + Adenosine 3',5'-bisphosphate + Sulfate <-> H2O + 3'-Phosphoadenylyl sulfate in the cytosol. PAPSSH (EC 3.6.2.2), no gene assigned.